One subsystem of FNEB6-bin-4_model_KBase_model (celawson87/reverseEcology), a genome-scale metabolic model of an organism or community that the file does not name: 13 reactions and 13 genes.
The model file names no subsystems; reactions are grouped by the subsystem or pathway that their identifiers have in BiGG, VMH, KEGG or MetaCyc, so a group may be only a fragment of its pathway.

- Phosphate + N-Ribosylnicotinamide <=> H+ + Nicotinamide + Ribose 1-phosphate in the cytosol_0. N-Ribosylnicotinamide:orthophosphate ribosyltransferase (EC 2.4.2.1), encoded by FNEB6-bin-4.genome.CDS.4928.
- H2O + Nicotinamide => NH3 + Niacin in the cytosol_0. Nicotinamide amidohydrolase (EC 3.5.1.19, 3.5.1.4), encoded by FNEB6-bin-4.genome.CDS.3616.
- Phosphate + Nicotinate D-ribonucleoside <=> H+ + Niacin + Ribose 1-phosphate in the cytosol_0. Nicotinate D-ribonucleoside:orthophosphate ribosyltransferase (EC 2.4.2.1), encoded by FNEB6-bin-4.genome.CDS.4928.
- PPi + Nicotinate ribonucleotide <=> PRPP + Niacin in the cytosol_0. Nicotinate D ribonucleotide diphosphate phosphoribosyltransferase (EC 2.4.2.11), encoded by FNEB6-bin-4.genome.CDS.4368.
- H+ + PRPP + Quinolinate => CO2 + PPi + Nicotinate ribonucleotide in the cytosol_0. Nicotinate nucleotide pyrophosphate phosphoribosyltransferase carboxylating (EC 2.4.2.19), encoded by FNEB6-bin-4.genome.CDS.3569.
- ATP + Nicotinate ribonucleotide <=> PPi + Deamido-NAD in the cytosol_0. ATP:nicotinamide-nucleotide adenylyltransferase (EC 2.7.7.1, 2.7.7.18), encoded by ((FNEB6-bin-4.genome.CDS.4351)) or ((FNEB6-bin-4.genome.CDS.4351)).
- ATP + NH3 + Deamido-NAD => NAD + PPi + AMP + 2 H+ in the cytosol_0. deamido NAD ammonia ligase AMP forming (EC 6.3.1.5, 6.3.5.1), encoded by FNEB6-bin-4.genome.CDS.4690.
- NAD + NADPH <=> NADH + NADP in the cytosol_0. NADPH:NAD+ oxidoreductase (B-specific) (EC 1.6.1.1, 1.6.1.2, 1.6.1.3), encoded by ((FNEB6-bin-4.genome.CDS.3268 or FNEB6-bin-4.genome.CDS.3267)) or ((FNEB6-bin-4.genome.CDS.3269)).
- ATP + N-Ribosylnicotinamide <=> ADP + H+ + Nicotinamide ribonucleotide in the cytosol_0. ATP:N-ribosylnicotinamide 5'-phosphotransferase (EC 2.7.1.22), encoded by FNEB6-bin-4.genome.CDS.4138.
- ATP + Nicotinamide ribonucleotide <=> NAD + PPi in the cytosol_0. ATP:nicotinamide-nucleotide adenylyltransferase (EC 2.7.7.1, 2.7.7.18), encoded by FNEB6-bin-4.genome.CDS.4351.
- ATP + NAD <=> NADP + ADP + H+ in the cytosol_0. ATP:NAD+ 2'-phosphotransferase (EC 2.7.1.23), encoded by FNEB6-bin-4.genome.CDS.5040.
- O2 + L-Aspartate => H2O2 + H+ + Iminoaspartate in the cytosol_0. L aspartate oxygen oxidoreductase (EC 1.4.3.16), encoded by FNEB6-bin-4.genome.CDS.3570.
- Glycerone-phosphate + Iminoaspartate => 2 H2O + Phosphate + Quinolinate in the cytosol_0. glycerone phosphate iminosuccinate alkyltransferase cyclizing (EC 2.5.1.72), encoded by FNEB6-bin-4.genome.CDS.3571.

Subsystem: Nicotinate and nicotinamide metabolism